bin2_IDBA_re-assembly_contigs.fa_assembly.RAST.mdl (vicru93/Community-scale-metabolic-modelling-in-AD): Alanine, aspartate and glutamate metabolism
Organism: an organism or community that the file does not name
14 reactions and 40 genes.
The model file names no subsystems; reactions are grouped by the subsystem or pathway that their identifiers have in BiGG, VMH, KEGG or MetaCyc, so a group may be only a fragment of its pathway.

reaction | equation | compartment | EC | gene rule | PMID
Carbon-dioxide:ammonia ligase (ADP-forming,carbamate-phosphorylating) | H2O + 2 ATP + CO2 + NH3 => 2 ADP + Phosphate + 3 H+ + Carbamoylphosphate | cytosol | 6.3.4.16 | bin2_IDBA_re-assembly_contigs.fa_assembly.RAST.CDS.1883 and bin2_IDBA_re-assembly_contigs.fa_assembly.RAST.CDS.1883_mRNA | -
L-Aspartic acid:oxygen oxidoreductase (deaminating) | H2O + O2 + L-Aspartate => NH3 + H2O2 + Oxaloacetate | cytosol | 1.4.3.2, 1.4.3.16 | bin2_IDBA_re-assembly_contigs.fa_assembly.RAST.CDS.617 and bin2_IDBA_re-assembly_contigs.fa_assembly.RAST.CDS.617_mRNA | -
L-Aspartate:2-oxoglutarate aminotransferase | 2-Oxoglutarate + L-Aspartate <=> L-Glutamate + Oxaloacetate | cytosol | 2.6.1.1 | (bin2_IDBA_re-assembly_contigs.fa_assembly.RAST.CDS.1836 and bin2_IDBA_re-assembly_contigs.fa_assembly.RAST.CDS.2457 and bin2_IDBA_re-assembly_contigs.fa_assembly.RAST.CDS.1836_mRNA and bin2_IDBA_re-assembly_contigs.fa_assembly.RAST.CDS.2457_mRNA) or (bin2_IDBA_re-assembly_contigs.fa_assembly.RAST.CDS.519_mRNA and bin2_IDBA_re-assembly_contigs.fa_assembly.RAST.CDS.519) | -
L-glutamine:D-fructose-6-phosphate isomerase (deaminating) | L-Glutamine + D-fructose-6-phosphate <=> L-Glutamate + D-Glucosamine phosphate | cytosol | 2.6.1.16 | bin2_IDBA_re-assembly_contigs.fa_assembly.RAST.CDS.1122 and bin2_IDBA_re-assembly_contigs.fa_assembly.RAST.CDS.1122_mRNA | -
L-Glutamate:NAD+ oxidoreductase (deaminating) | H2O + NAD + L-Glutamate <=> NADH + NH3 + 2-Oxoglutarate + H+ | cytosol | 1.4.1.4, 1.4.1.2, 1.4.1.3 | bin2_IDBA_re-assembly_contigs.fa_assembly.RAST.CDS.2796 | -
L-Glutamate:NADP+ oxidoreductase (deaminating) | H2O + NADP + L-Glutamate <=> NADPH + NH3 + 2-Oxoglutarate + H+ | cytosol | 1.4.1.4, 1.4.1.3 | (bin2_IDBA_re-assembly_contigs.fa_assembly.RAST.CDS.2796 and bin2_IDBA_re-assembly_contigs.fa_assembly.RAST.CDS.1339 and bin2_IDBA_re-assembly_contigs.fa_assembly.RAST.CDS.1339_mRNA) or (bin2_IDBA_re-assembly_contigs.fa_assembly.RAST.CDS.2798 and bin2_IDBA_re-assembly_contigs.fa_assembly.RAST.CDS.2798_mRNA) or (bin2_IDBA_re-assembly_contigs.fa_assembly.RAST.CDS.2799_mRNA and bin2_IDBA_re-assembly_contigs.fa_assembly.RAST.CDS.473 and bin2_IDBA_re-assembly_contigs.fa_assembly.RAST.CDS.2970 and bin2_IDBA_re-assembly_contigs.fa_assembly.RAST.CDS.2970_mRNA and bin2_IDBA_re-assembly_contigs.fa_assembly.RAST.CDS.2799 and bin2_IDBA_re-assembly_contigs.fa_assembly.RAST.CDS.473_mRNA and bin2_IDBA_re-assembly_contigs.fa_assembly.RAST.CDS.2569 and bin2_IDBA_re-assembly_contigs.fa_assembly.RAST.CDS.2569_mRNA) | -
L-Glutamate:NADP+ oxidoreductase (transaminating) | NADP + 2 L-Glutamate <=> NADPH + 2-Oxoglutarate + L-Glutamine + H+ | cytosol | 1.4.1.13 | bin2_IDBA_re-assembly_contigs.fa_assembly.RAST.CDS.2798 and bin2_IDBA_re-assembly_contigs.fa_assembly.RAST.CDS.2799_mRNA and bin2_IDBA_re-assembly_contigs.fa_assembly.RAST.CDS.2798_mRNA and bin2_IDBA_re-assembly_contigs.fa_assembly.RAST.CDS.473 and bin2_IDBA_re-assembly_contigs.fa_assembly.RAST.CDS.2970 and bin2_IDBA_re-assembly_contigs.fa_assembly.RAST.CDS.2970_mRNA and bin2_IDBA_re-assembly_contigs.fa_assembly.RAST.CDS.2799 and bin2_IDBA_re-assembly_contigs.fa_assembly.RAST.CDS.473_mRNA and bin2_IDBA_re-assembly_contigs.fa_assembly.RAST.CDS.2569 and bin2_IDBA_re-assembly_contigs.fa_assembly.RAST.CDS.2569_mRNA | -
L-aspartate:L-glutamine amido-ligase (AMP-forming) | H2O + ATP + L-Aspartate + L-Glutamine => PPi + AMP + L-Glutamate + 2 H+ + L-Asparagine | cytosol | 6.3.5.4 | bin2_IDBA_re-assembly_contigs.fa_assembly.RAST.CDS.150_mRNA and bin2_IDBA_re-assembly_contigs.fa_assembly.RAST.CDS.150 | -
L-Glutamate:ammonia ligase (ADP-forming) | ATP + NH3 + L-Glutamate => ADP + Phosphate + L-Glutamine + H+ | cytosol | 6.3.1.2 | bin2_IDBA_re-assembly_contigs.fa_assembly.RAST.CDS.2564_mRNA and bin2_IDBA_re-assembly_contigs.fa_assembly.RAST.CDS.2564 and bin2_IDBA_re-assembly_contigs.fa_assembly.RAST.CDS.831 and bin2_IDBA_re-assembly_contigs.fa_assembly.RAST.CDS.831_mRNA | -
L-Glutamine amidohydrolase | H2O + L-Glutamine => NH3 + L-Glutamate | cytosol | 6.3.5.5, 3.5.1.2, 3.5.1.38, 6.3.5.4 | bin2_IDBA_re-assembly_contigs.fa_assembly.RAST.CDS.1198_mRNA and bin2_IDBA_re-assembly_contigs.fa_assembly.RAST.CDS.2632 and bin2_IDBA_re-assembly_contigs.fa_assembly.RAST.CDS.1198 and bin2_IDBA_re-assembly_contigs.fa_assembly.RAST.CDS.1197 and bin2_IDBA_re-assembly_contigs.fa_assembly.RAST.CDS.1197_mRNA | -
L-Alanine:2-oxoglutarate aminotransferase | Pyruvate + L-Glutamate => 2-Oxoglutarate + L-Alanine | cytosol | 2.6.1.2 | - | -
2-(Nomega-L-arginino)succinate arginine-lyase (fumarate-forming) | L-Argininosuccinate <=> L-Arginine + Fumarate | cytosol | 4.3.2.1 | bin2_IDBA_re-assembly_contigs.fa_assembly.RAST.CDS.2095 and bin2_IDBA_re-assembly_contigs.fa_assembly.RAST.CDS.2095_mRNA | -
L-Aspartate ammonia-lyase | NH3 + Fumarate => L-Aspartate | cytosol | 3.5.1.38, 4.3.1.1 | - | -
L-Citrulline:L-aspartate ligase (AMP-forming) | ATP + L-Aspartate + Citrulline => PPi + AMP + 2 H+ + L-Argininosuccinate | cytosol | 6.3.4.5 | bin2_IDBA_re-assembly_contigs.fa_assembly.RAST.CDS.289 and bin2_IDBA_re-assembly_contigs.fa_assembly.RAST.CDS.289_mRNA | -

Genes: bin2_IDBA_re-assembly_contigs.fa_assembly.RAST.CDS.617, bin2_IDBA_re-assembly_contigs.fa_assembly.RAST.CDS.617_mRNA, bin2_IDBA_re-assembly_contigs.fa_assembly.RAST.CDS.150_mRNA, bin2_IDBA_re-assembly_contigs.fa_assembly.RAST.CDS.150, bin2_IDBA_re-assembly_contigs.fa_assembly.RAST.CDS.2095, bin2_IDBA_re-assembly_contigs.fa_assembly.RAST.CDS.2095_mRNA, bin2_IDBA_re-assembly_contigs.fa_assembly.RAST.CDS.1122, bin2_IDBA_re-assembly_contigs.fa_assembly.RAST.CDS.1122_mRNA, bin2_IDBA_re-assembly_contigs.fa_assembly.RAST.CDS.2796, bin2_IDBA_re-assembly_contigs.fa_assembly.RAST.CDS.2564_mRNA, bin2_IDBA_re-assembly_contigs.fa_assembly.RAST.CDS.2564, bin2_IDBA_re-assembly_contigs.fa_assembly.RAST.CDS.831, bin2_IDBA_re-assembly_contigs.fa_assembly.RAST.CDS.831_mRNA, bin2_IDBA_re-assembly_contigs.fa_assembly.RAST.CDS.1883, bin2_IDBA_re-assembly_contigs.fa_assembly.RAST.CDS.1883_mRNA, bin2_IDBA_re-assembly_contigs.fa_assembly.RAST.CDS.1198_mRNA, bin2_IDBA_re-assembly_contigs.fa_assembly.RAST.CDS.2632, bin2_IDBA_re-assembly_contigs.fa_assembly.RAST.CDS.1198, bin2_IDBA_re-assembly_contigs.fa_assembly.RAST.CDS.1197, bin2_IDBA_re-assembly_contigs.fa_assembly.RAST.CDS.1197_mRNA, bin2_IDBA_re-assembly_contigs.fa_assembly.RAST.CDS.1339, bin2_IDBA_re-assembly_contigs.fa_assembly.RAST.CDS.1339_mRNA, bin2_IDBA_re-assembly_contigs.fa_assembly.RAST.CDS.2798, bin2_IDBA_re-assembly_contigs.fa_assembly.RAST.CDS.2798_mRNA, bin2_IDBA_re-assembly_contigs.fa_assembly.RAST.CDS.2799_mRNA, bin2_IDBA_re-assembly_contigs.fa_assembly.RAST.CDS.473, bin2_IDBA_re-assembly_contigs.fa_assembly.RAST.CDS.2970, bin2_IDBA_re-assembly_contigs.fa_assembly.RAST.CDS.2970_mRNA, bin2_IDBA_re-assembly_contigs.fa_assembly.RAST.CDS.2799, bin2_IDBA_re-assembly_contigs.fa_assembly.RAST.CDS.473_mRNA, bin2_IDBA_re-assembly_contigs.fa_assembly.RAST.CDS.2569, bin2_IDBA_re-assembly_contigs.fa_assembly.RAST.CDS.2569_mRNA, bin2_IDBA_re-assembly_contigs.fa_assembly.RAST.CDS.1836, bin2_IDBA_re-assembly_contigs.fa_assembly.RAST.CDS.2457, bin2_IDBA_re-assembly_contigs.fa_assembly.RAST.CDS.1836_mRNA, bin2_IDBA_re-assembly_contigs.fa_assembly.RAST.CDS.2457_mRNA, bin2_IDBA_re-assembly_contigs.fa_assembly.RAST.CDS.519_mRNA, bin2_IDBA_re-assembly_contigs.fa_assembly.RAST.CDS.519, bin2_IDBA_re-assembly_contigs.fa_assembly.RAST.CDS.289, bin2_IDBA_re-assembly_contigs.fa_assembly.RAST.CDS.289_mRNA